One subsystem of GCF_020709535.1 (pascalaldo/bigg_models_data), a genome-scale metabolic model of an organism or community that the file does not name: 125 reactions and 170 genes.
The model file names no subsystems; reactions are grouped by the subsystem or pathway that their identifiers have in BiGG, VMH, KEGG or MetaCyc, so a group may be only a fragment of its pathway.

1. 2  hydroxymethyl phenol transport inout via proton symport
   2 Hydroxymethyl phenol [extracellular space] + H+ [extracellular space] ⇌ 2 Hydroxymethyl phenol [cytosol] + H+ [cytosol]

2. 2 Phosphoglycolate transport inout via proton symport
   2-Phosphoglycolate [extracellular space] + H+ [extracellular space] ⇌ 2-Phosphoglycolate [cytosol] + H+ [cytosol]

3. N-Acetyl-D-glucosamine transport via PEP:Pyr PTS
   N-Acetyl-D-glucosamine [extracellular space] + Phosphoenolpyruvate [cytosol] → N-Acetyl-D-glucosamine 6-phosphate [cytosol] + Pyruvate [cytosol]
   Genes: CLOINNGCF_020709535_09085 or (CLOINNGCF_020709535_03355 and CLOINNGCF_020709535_13115) or (CLOINNGCF_020709535_03355 and CLOINNGCF_020709535_13115 and CLOINNGCF_020709535_19080)

4. Galactose transport via PTS
   D-Galactose [extracellular space] + Phosphoenolpyruvate [cytosol] ⇌ D-Galactose 6-phosphate [cytosol] + Pyruvate [cytosol]
   Genes: CLOINNGCF_020709535_03355 and CLOINNGCF_020709535_13115

5. Lactose transport via PEP:Pyr PTS
   Lactose [extracellular space] + Phosphoenolpyruvate [cytosol] ⇌ Lactose-6-phosphate [cytosol] + Pyruvate [cytosol]

6. Dipeptide transport via ABC system ala-gln
   Ala-Gln [extracellular space] + ATP [cytosol] + H2O [cytosol] → ADP [cytosol] + Ala-Gln [cytosol] + H+ [cytosol] + Phosphate [cytosol]

7. Dipeptide transport via ABC system ala-gly
   L-alanylglycine [extracellular space] + ATP [cytosol] + H2O [cytosol] → ADP [cytosol] + L-alanylglycine [cytosol] + H+ [cytosol] + Phosphate [cytosol]

8. Dipeptide transport via ABC system ala-his
   Ala-His [extracellular space] + ATP [cytosol] + H2O [cytosol] → ADP [cytosol] + Ala-His [cytosol] + H+ [cytosol] + Phosphate [cytosol]

9. Dipeptide transport via ABC system ala-leu
   Ala-Leu [extracellular space] + ATP [cytosol] + H2O [cytosol] → ADP [cytosol] + Ala-Leu [cytosol] + H+ [cytosol] + Phosphate [cytosol]

10. Dipeptide transport via ABC system ala-thr
   Ala-L-Thr-L [extracellular space] + ATP [cytosol] + H2O [cytosol] → ADP [cytosol] + Ala-L-Thr-L [cytosol] + H+ [cytosol] + Phosphate [cytosol]

11. L-alanine transport via ABC system
   L-Alanine [extracellular space] + ATP [cytosol] + H2O [cytosol] → ADP [cytosol] + L-Alanine [cytosol] + H+ [cytosol] + Phosphate [cytosol]
   Genes: CLOINNGCF_020709535_08560 or CLOINNGCF_020709535_14400 or CLOINNGCF_020709535_14405 or (CLOINNGCF_020709535_04495 and CLOINNGCF_020709535_04500 and CLOINNGCF_020709535_04505 and CLOINNGCF_020709535_04510 and CLOINNGCF_020709535_04515)

12. Arbutin transport via PEPPyr PTS
   Arbutin [extracellular space] + Phosphoenolpyruvate [cytosol] → Arbutin 6-phosphate [cytosol] + Pyruvate [cytosol]
   Genes: CLOINNGCF_020709535_10025 or (CLOINNGCF_020709535_03355 and CLOINNGCF_020709535_13115) or (CLOINNGCF_020709535_03355 and CLOINNGCF_020709535_13115 and CLOINNGCF_020709535_19345)

13. L-arabinose transport via ABC system, EC 3.6.3.17
   L-Arabinose [extracellular space] + ATP [cytosol] + H2O [cytosol] → ADP [cytosol] + L-Arabinose [cytosol] + H+ [cytosol] + Phosphate [cytosol]
   Genes: CLOINNGCF_020709535_02310 and CLOINNGCF_020709535_02315

14. L-arabinose transport via proton symport
   L-Arabinose [extracellular space] + H+ [extracellular space] → L-Arabinose [cytosol] + H+ [cytosol]
   Genes: CLOINNGCF_020709535_02600

15. L-ascorbate transport via PEP:Pyr PTS
   L-Ascorbate [extracellular space] + Phosphoenolpyruvate [cytosol] → L-ascorbate-6-phosphate [cytosol] + Pyruvate [cytosol]
   Genes: CLOINNGCF_020709535_01210 and CLOINNGCF_020709535_01215 and CLOINNGCF_020709535_03355 and CLOINNGCF_020709535_13115

16. L-aspartate transport via ABC system, EC 3.6.3.21
   L-Aspartate [extracellular space] + ATP [cytosol] + H2O [cytosol] → ADP [cytosol] + L-Aspartate [cytosol] + H+ [cytosol] + Phosphate [cytosol]
   Genes: CLOINNGCF_020709535_08560 or CLOINNGCF_020709535_14400 or CLOINNGCF_020709535_14405 or (CLOINNGCF_020709535_08565 and CLOINNGCF_020709535_20285)

17. Biotin ABC transporter
   ATP [cytosol] + Biotin [extracellular space] + H2O [cytosol] → ADP [cytosol] + Biotin [cytosol] + H+ [cytosol] + Phosphate [cytosol]
   Genes: CLOINNGCF_020709535_14365 and CLOINNGCF_020709535_19310 and CLOINNGCF_020709535_19315 and CLOINNGCF_020709535_19320

18. Calcium efflux  via ABC system, EC 3.6.3.8
   ATP [cytosol] + Calcium [cytosol] + H2O [cytosol] → ADP [cytosol] + Calcium [extracellular space] + H+ [cytosol] + Phosphate [cytosol]
   Genes: CLOINNGCF_020709535_06225

19. Cadmium transport out via ABC system, EC 3.6.3.3, 3.6.3.46
   ATP [cytosol] + Cadmium [cytosol] + H2O [cytosol] → ADP [cytosol] + Cadmium [extracellular space] + H+ [cytosol] + Phosphate [cytosol]
   Genes: CLOINNGCF_020709535_01685

20. Choline sulfate transport in via ABC system
   ATP [cytosol] + Choline sulfate [extracellular space] + H2O [cytosol] → ADP [cytosol] + Choline sulfate [cytosol] + H+ [cytosol] + Phosphate [cytosol]
   Genes: CLOINNGCF_020709535_02080 or CLOINNGCF_020709535_07670

21. L-cysteine transport via ABC system, EC 3.6.3.21
   ATP [cytosol] + L-Cysteine [extracellular space] + H2O [cytosol] → ADP [cytosol] + L-Cysteine [cytosol] + H+ [cytosol] + Phosphate [cytosol]
   Genes: CLOINNGCF_020709535_08560 or CLOINNGCF_020709535_10665 or CLOINNGCF_020709535_14400 or CLOINNGCF_020709535_14405

22. D-alanine transport via proton symport
   D-Alanine [extracellular space] + H+ [extracellular space] → D-Alanine [cytosol] + H+ [cytosol]
   Genes: CLOINNGCF_020709535_01665 or CLOINNGCF_020709535_11945

23. Dipeptide transport via ABC system  ala asp
   Ala L asp L [extracellular space] + ATP [cytosol] + H2O [cytosol] → ADP [cytosol] + Ala L asp L [cytosol] + H+ [cytosol] + Phosphate [cytosol]
   Genes: CLOINNGCF_020709535_04525 and CLOINNGCF_020709535_04530 and CLOINNGCF_020709535_04535 and CLOINNGCF_020709535_04595

24. Dipeptide transport via ABC system  gly glu
   ATP [cytosol] + Gly glu L [extracellular space] + H2O [cytosol] → ADP [cytosol] + Gly glu L [cytosol] + H+ [cytosol] + Phosphate [cytosol]
   Genes: CLOINNGCF_020709535_04525 and CLOINNGCF_020709535_04530 and CLOINNGCF_020709535_04535 and CLOINNGCF_020709535_04595

25. Dipeptide transport via ABC system  met ala
   ATP [cytosol] + H2O [cytosol] + Met L ala L C8H16N2O3S [extracellular space] → ADP [cytosol] + H+ [cytosol] + Met L ala L C8H16N2O3S [cytosol] + Phosphate [cytosol]
   Genes: CLOINNGCF_020709535_04525 and CLOINNGCF_020709535_04530 and CLOINNGCF_020709535_04535 and CLOINNGCF_020709535_04595

26. Dipeptide transport via ABC system  gly asp
   ATP [cytosol] + Gly asp L [extracellular space] + H2O [cytosol] → ADP [cytosol] + Gly asp L [cytosol] + H+ [cytosol] + Phosphate [cytosol]
   Genes: CLOINNGCF_020709535_04525 and CLOINNGCF_020709535_04530 and CLOINNGCF_020709535_04535 and CLOINNGCF_020709535_04595

27. Dipeptide transport via ABC system  gly pro L
   ATP [cytosol] + Gly pro L C7H12N2O3 [extracellular space] + H2O [cytosol] → ADP [cytosol] + Gly pro L C7H12N2O3 [cytosol] + H+ [cytosol] + Phosphate [cytosol]
   Genes: CLOINNGCF_020709535_04525 and CLOINNGCF_020709535_04530 and CLOINNGCF_020709535_04535 and CLOINNGCF_020709535_04595

28. Dipeptide transport via ABC system  cgly
   ATP [cytosol] + Cys Gly [extracellular space] + H2O [cytosol] → ADP [cytosol] + Cys Gly [cytosol] + H+ [cytosol] + Phosphate [cytosol]
   Genes: CLOINNGCF_020709535_04525 and CLOINNGCF_020709535_04530 and CLOINNGCF_020709535_04535 and CLOINNGCF_020709535_04595

29. Dipeptide transport via ABC system  ala glu
   Ala L glu L [extracellular space] + ATP [cytosol] + H2O [cytosol] → ADP [cytosol] + Ala L glu L [cytosol] + H+ [cytosol] + Phosphate [cytosol]
   Genes: CLOINNGCF_020709535_04525 and CLOINNGCF_020709535_04530 and CLOINNGCF_020709535_04535 and CLOINNGCF_020709535_04595

30. Dipeptide transport via ABC system  gly asn
   ATP [cytosol] + Gly asn L [extracellular space] + H2O [cytosol] → ADP [cytosol] + Gly asn L [cytosol] + H+ [cytosol] + Phosphate [cytosol]
   Genes: CLOINNGCF_020709535_04525 and CLOINNGCF_020709535_04530 and CLOINNGCF_020709535_04535 and CLOINNGCF_020709535_04595

31. D-serine transport via proton symport
   H+ [extracellular space] + D-Serine [extracellular space] → H+ [cytosol] + D-Serine [cytosol]
   Genes: CLOINNGCF_020709535_01665

32. Iron (II) transport via ABC system
   ATP [cytosol] + Fe2+ [extracellular space] + H2O [cytosol] → ADP [cytosol] + Fe2+ [cytosol] + H+ [cytosol] + Phosphate [cytosol]
   Genes: CLOINNGCF_020709535_07015 or CLOINNGCF_020709535_12355 or CLOINNGCF_020709535_16430 or CLOINNGCF_020709535_20340 or (CLOINNGCF_020709535_07010 and CLOINNGCF_020709535_07015)

33. Iron (III) transport via ABC system, EC 3.6.3.30
   ATP [cytosol] + Iron (Fe3+) [extracellular space] + H2O [cytosol] → ADP [cytosol] + Iron (Fe3+) [cytosol] + H+ [cytosol] + Phosphate [cytosol]
   Genes: CLOINNGCF_020709535_00205 or CLOINNGCF_020709535_00210 or CLOINNGCF_020709535_00215 or CLOINNGCF_020709535_19275 or (CLOINNGCF_020709535_00205 and CLOINNGCF_020709535_00210) or (CLOINNGCF_020709535_00205 and CLOINNGCF_020709535_00215) or (CLOINNGCF_020709535_00210 and CLOINNGCF_020709535_00215) or (CLOINNGCF_020709535_00205 and CLOINNGCF_020709535_00210 and CLOINNGCF_020709535_00215)

34. Iron  III  dicitrate transport via ABC system
   ATP [cytosol] + 2 Citrate [extracellular space] + Iron (Fe3+) [extracellular space] + H2O [cytosol] → ADP [cytosol] + 2 Citrate [cytosol] + Iron (Fe3+) [cytosol] + H+ [cytosol] + Phosphate [cytosol]
   Genes: CLOINNGCF_020709535_00205 or CLOINNGCF_020709535_00215 or (CLOINNGCF_020709535_00205 and CLOINNGCF_020709535_00215)

35. D-fructose transport via PEP:Pyr PTS
   D-Fructose [extracellular space] + Phosphoenolpyruvate [cytosol] → D-Fructose 1-phosphate [cytosol] + Pyruvate [cytosol]
   Genes: CLOINNGCF_020709535_04175 or CLOINNGCF_020709535_07765 or CLOINNGCF_020709535_11865 or (CLOINNGCF_020709535_01185 and CLOINNGCF_020709535_14330) or (CLOINNGCF_020709535_04940 and CLOINNGCF_020709535_04945) or (CLOINNGCF_020709535_17145 and CLOINNGCF_020709535_17150) or (CLOINNGCF_020709535_03355 and CLOINNGCF_020709535_04170 and CLOINNGCF_020709535_13115) or (CLOINNGCF_020709535_03355 and CLOINNGCF_020709535_06020 and CLOINNGCF_020709535_13115) or (CLOINNGCF_020709535_03355 and CLOINNGCF_020709535_11865 and CLOINNGCF_020709535_13115) or (CLOINNGCF_020709535_03355 and CLOINNGCF_020709535_13115 and CLOINNGCF_020709535_20320) or (CLOINNGCF_020709535_03355 and CLOINNGCF_020709535_13115 and CLOINNGCF_020709535_20325) or (CLOINNGCF_020709535_03355 and CLOINNGCF_020709535_13115 and CLOINNGCF_020709535_20330) or (CLOINNGCF_020709535_06970 and CLOINNGCF_020709535_16835 and CLOINNGCF_020709535_16840) or (CLOINNGCF_020709535_07430 and CLOINNGCF_020709535_08705 and CLOINNGCF_020709535_09035 and CLOINNGCF_020709535_21000) or (CLOINNGCF_020709535_12765 and CLOINNGCF_020709535_17210 and CLOINNGCF_020709535_19125 and CLOINNGCF_020709535_20900) or (CLOINNGCF_020709535_20210 and CLOINNGCF_020709535_20215 and CLOINNGCF_020709535_20220 and CLOINNGCF_020709535_20230) or (CLOINNGCF_020709535_03355 and CLOINNGCF_020709535_13115 and CLOINNGCF_020709535_19005 and CLOINNGCF_020709535_19015 and CLOINNGCF_020709535_21005)

36. Galactitol transport via PEP:Pyr PTS
   Galactitol [extracellular space] + Phosphoenolpyruvate [cytosol] → Galactitol 1-phosphate [cytosol] + Pyruvate [cytosol]
   Genes: (CLOINNGCF_020709535_03355 and CLOINNGCF_020709535_13115) or (CLOINNGCF_020709535_00975 and CLOINNGCF_020709535_05830 and CLOINNGCF_020709535_21145) or (CLOINNGCF_020709535_05130 and CLOINNGCF_020709535_05140 and CLOINNGCF_020709535_05830) or (CLOINNGCF_020709535_05130 and CLOINNGCF_020709535_05825 and CLOINNGCF_020709535_09710) or (CLOINNGCF_020709535_03355 and CLOINNGCF_020709535_05130 and CLOINNGCF_020709535_05830 and CLOINNGCF_020709535_13115 and CLOINNGCF_020709535_21145)

37. D-glucosamine transport via PEP:Pyr PTS
   D-Glucosamine [extracellular space] + Phosphoenolpyruvate [cytosol] → D-Glucosamine 6-phosphate [cytosol] + Pyruvate [cytosol]
   Genes: CLOINNGCF_020709535_19345 or (CLOINNGCF_020709535_03355 and CLOINNGCF_020709535_13115) or (CLOINNGCF_020709535_03355 and CLOINNGCF_020709535_09085 and CLOINNGCF_020709535_13115)

38. D-glucose transport via ABC system, EC 3.6.3.17
   ATP [cytosol] + D-Glucose [extracellular space] + H2O [cytosol] → ADP [cytosol] + D-Glucose [cytosol] + H+ [cytosol] + Phosphate [cytosol]
   Genes: CLOINNGCF_020709535_02710 or (CLOINNGCF_020709535_02310 and CLOINNGCF_020709535_02315 and CLOINNGCF_020709535_05035)

39. D-glucose transport via PEP:Pyr PTS
   D-Glucose [extracellular space] + Phosphoenolpyruvate [cytosol] → D-Glucose 6-phosphate [cytosol] + Pyruvate [cytosol]
   Genes: CLOINNGCF_020709535_09095 or CLOINNGCF_020709535_10725 or CLOINNGCF_020709535_19345 or CLOINNGCF_020709535_20250 or (CLOINNGCF_020709535_08790 and CLOINNGCF_020709535_10025) or (CLOINNGCF_020709535_03355 and CLOINNGCF_020709535_09085 and CLOINNGCF_020709535_13115) or (CLOINNGCF_020709535_03355 and CLOINNGCF_020709535_13115 and CLOINNGCF_020709535_20320) or (CLOINNGCF_020709535_03355 and CLOINNGCF_020709535_13115 and CLOINNGCF_020709535_20325) or (CLOINNGCF_020709535_03355 and CLOINNGCF_020709535_13115 and CLOINNGCF_020709535_20330) or (CLOINNGCF_020709535_03355 and CLOINNGCF_020709535_09085 and CLOINNGCF_020709535_13115 and CLOINNGCF_020709535_19080) or (CLOINNGCF_020709535_03355 and CLOINNGCF_020709535_13115 and CLOINNGCF_020709535_19080 and CLOINNGCF_020709535_20310)

40. L-glutamine transport via ABC system, EC 3.6.3.21
   ATP [cytosol] + L-Glutamine [extracellular space] + H2O [cytosol] → ADP [cytosol] + L-Glutamine [cytosol] + H+ [cytosol] + Phosphate [cytosol]
   Genes: CLOINNGCF_020709535_08560 or CLOINNGCF_020709535_10665 or CLOINNGCF_020709535_14400 or CLOINNGCF_020709535_14405

41. L-glutamate transport via ABC system, EC 3.6.3.21
   ATP [cytosol] + L-Glutamate [extracellular space] + H2O [cytosol] → ADP [cytosol] + L-Glutamate [cytosol] + H+ [cytosol] + Phosphate [cytosol]
   Genes: CLOINNGCF_020709535_08560 or CLOINNGCF_020709535_14400 or CLOINNGCF_020709535_14405 or (CLOINNGCF_020709535_08565 and CLOINNGCF_020709535_20285)

42. Na+/glutamate symport
   L-Glutamate [extracellular space] + Sodium [extracellular space] → L-Glutamate [cytosol] + Sodium [cytosol]
   Genes: CLOINNGCF_020709535_19300

43. Glycine betaine transport via ABC system
   ATP [cytosol] + Glycine betaine [extracellular space] + H2O [cytosol] → ADP [cytosol] + Glycine betaine [cytosol] + H+ [cytosol] + Phosphate [cytosol]
   Genes: CLOINNGCF_020709535_02080 or CLOINNGCF_020709535_07670 or (CLOINNGCF_020709535_07670 and CLOINNGCF_020709535_19750 and CLOINNGCF_020709535_19755)

44. Sn-Glycerol 3-phosphate transport via ABC system, EC 3.6.3.20
   ATP [cytosol] + Glycerol 3-phosphate [extracellular space] + H2O [cytosol] → ADP [cytosol] + Glycerol 3-phosphate [cytosol] + H+ [cytosol] + Phosphate [cytosol]
   Genes: CLOINNGCF_020709535_05035

45. Gly-Cys ABC transporters
   ATP [cytosol] + Gly-Cys [extracellular space] + H2O [cytosol] → ADP [cytosol] + Gly-Cys [cytosol] + Phosphate [cytosol]

46. Dipeptide transport via ABC system gly-gln
   ATP [cytosol] + Gly-Gln [extracellular space] + H2O [cytosol] → ADP [cytosol] + Gly-Gln [cytosol] + H+ [cytosol] + Phosphate [cytosol]

47. Tripeptide transport
   ATP [cytosol] + Glycine-glycine-glutamine tripeptide [extracellular space] + H2O [cytosol] → ADP [cytosol] + Glycine-glycine-glutamine tripeptide [cytosol] + H+ [cytosol] + Phosphate [cytosol]

48. Gly-Leu ABC transporters
   ATP [cytosol] + Gly-Leu [extracellular space] + H2O [cytosol] → ADP [cytosol] + Gly-Leu [cytosol] + Phosphate [cytosol]

49. Dipeptide transport via ABC system gly-met
   ATP [cytosol] + Gly-Met [extracellular space] + H2O [cytosol] → ADP [cytosol] + Gly-Met [cytosol] + H+ [cytosol] + Phosphate [cytosol]

50. Gly-Phe ABC transporters
   ATP [cytosol] + Gly-Phe [extracellular space] + H2O [cytosol] → ADP [cytosol] + Gly-Phe [cytosol] + Phosphate [cytosol]

51. Gly-Try ABC transporters
   ATP [cytosol] + Gly-Tyr [extracellular space] + H2O [cytosol] → ADP [cytosol] + Gly-Tyr [cytosol] + Phosphate [cytosol]

52. Glutathione transport
   ATP [cytosol] + Reduced glutathione [extracellular space] + H2O [cytosol] → ADP [cytosol] + Reduced glutathione [cytosol] + H+ [cytosol] + Phosphate [cytosol]
   Genes: CLOINNGCF_020709535_10665 or CLOINNGCF_020709535_13090 or CLOINNGCF_020709535_20285

53. H2s transport (diffusion)
   Hydrogen sulfide [cytosol] ⇌ Hydrogen sulfide [extracellular space]
   Genes: none (spontaneous)

54. L-histidine transport via ABC system, EC 3.6.3.21
   ATP [cytosol] + H2O [cytosol] + L-Histidine [extracellular space] → ADP [cytosol] + H+ [cytosol] + L-Histidine [cytosol] + Phosphate [cytosol]
   Genes: CLOINNGCF_020709535_08560 or CLOINNGCF_020709535_14400 or CLOINNGCF_020709535_14405

55. Hydroquinone transport inout via proton symport
   H+ [extracellular space] + Hydroquinone [extracellular space] ⇌ H+ [cytosol] + Hydroquinone [cytosol]

56. L-isoleucine transport via ABC system
   ATP [cytosol] + H2O [cytosol] + L-Isoleucine [extracellular space] → ADP [cytosol] + H+ [cytosol] + L-Isoleucine [cytosol] + Phosphate [cytosol]
   Genes: CLOINNGCF_020709535_08560 or CLOINNGCF_020709535_14400 or CLOINNGCF_020709535_14405 or (CLOINNGCF_020709535_04495 and CLOINNGCF_020709535_04500 and CLOINNGCF_020709535_04505 and CLOINNGCF_020709535_04510 and CLOINNGCF_020709535_04515)

57. L isoleucine reversible transport via proton symport
   H+ [extracellular space] + L-Isoleucine [extracellular space] → H+ [cytosol] + L-Isoleucine [cytosol]
   Genes: CLOINNGCF_020709535_02700 or CLOINNGCF_020709535_19610 or (CLOINNGCF_020709535_02695 and CLOINNGCF_020709535_02700)

58. Inositol transport in via ABC transport
   ATP [cytosol] + H2O [cytosol] + Myo-Inositol [extracellular space] → ADP [cytosol] + H+ [cytosol] + Myo-Inositol [cytosol] + Phosphate [cytosol]
   Genes: CLOINNGCF_020709535_02710

59. Potassium ABC transporter, EC 3.6.3.10, 3.6.3.12
   ATP [cytosol] + H2O [cytosol] + Potassium [extracellular space] → ADP [cytosol] + H+ [cytosol] + Potassium [cytosol] + Phosphate [cytosol]
   Genes: CLOINNGCF_020709535_06615 or (CLOINNGCF_020709535_06605 and CLOINNGCF_020709535_06610)

60. Potassium transport via uniport (facilitated diffusion)
   Potassium [extracellular space] ⇌ Potassium [cytosol]
   Genes: CLOINNGCF_020709535_05315 or CLOINNGCF_020709535_06580 or (CLOINNGCF_020709535_06585 and CLOINNGCF_020709535_06590)

61. L-leucine transport via ABC system
   ATP [cytosol] + H2O [cytosol] + L-Leucine [extracellular space] → ADP [cytosol] + H+ [cytosol] + L-Leucine [cytosol] + Phosphate [cytosol]
   Genes: CLOINNGCF_020709535_08560 or CLOINNGCF_020709535_14400 or CLOINNGCF_020709535_14405 or (CLOINNGCF_020709535_04495 and CLOINNGCF_020709535_04500 and CLOINNGCF_020709535_04505 and CLOINNGCF_020709535_04510 and CLOINNGCF_020709535_04515)

62. L leucine reversible transport via proton symport
   H+ [extracellular space] + L-Leucine [extracellular space] → H+ [cytosol] + L-Leucine [cytosol]
   Genes: CLOINNGCF_020709535_02700 or CLOINNGCF_020709535_19610 or (CLOINNGCF_020709535_02695 and CLOINNGCF_020709535_02700)

63. Tripeptide transport
   ATP [cytosol] + H2O [cytosol] + Lysine-glutamine-glycine tripeptide [extracellular space] → ADP [cytosol] + H+ [cytosol] + Lysine-glutamine-glycine tripeptide [cytosol] + Phosphate [cytosol]

64. MALTHPabc
   ATP [cytosol] + H2O [cytosol] + Maltoheptaose [extracellular space] → ADP [cytosol] + H+ [cytosol] + Maltoheptaose [cytosol] + Phosphate [cytosol]
   Genes: CLOINNGCF_020709535_02710

65. Maltohexaose transport via ABC system
   ATP [cytosol] + H2O [cytosol] + Maltohexaose [extracellular space] → ADP [cytosol] + H+ [cytosol] + Maltohexaose [cytosol] + Phosphate [cytosol]
   Genes: CLOINNGCF_020709535_02580

66. Maltotriose transport via ABC system, EC 3.6.3
   ATP [cytosol] + H2O [cytosol] + Maltotriose [extracellular space] → ADP [cytosol] + H+ [cytosol] + Maltotriose [cytosol] + Phosphate [cytosol]
   Genes: CLOINNGCF_020709535_02580

67. Maltose transport via ABC system, EC 3.6.3.19
   ATP [cytosol] + H2O [cytosol] + Maltose [extracellular space] → ADP [cytosol] + H+ [cytosol] + Maltose [cytosol] + Phosphate [cytosol]
   Genes: CLOINNGCF_020709535_02580 or CLOINNGCF_020709535_02595 or CLOINNGCF_020709535_02710 or (CLOINNGCF_020709535_02310 and CLOINNGCF_020709535_02315 and CLOINNGCF_020709535_05035)

68. Maltose transport via PEP:Pyr PTS
   Maltose [extracellular space] + Phosphoenolpyruvate [cytosol] → Maltose 6'-phosphate [cytosol] + Pyruvate [cytosol]
   Genes: (CLOINNGCF_020709535_08790 and CLOINNGCF_020709535_10025) or (CLOINNGCF_020709535_01035 and CLOINNGCF_020709535_03355 and CLOINNGCF_020709535_13115) or (CLOINNGCF_020709535_03355 and CLOINNGCF_020709535_13115 and CLOINNGCF_020709535_19080 and CLOINNGCF_020709535_20310)

69. Malate HNa lactate antiporter
   2 H+ [extracellular space] + L-Lactate [cytosol] + L-Malate [extracellular space] + Sodium [cytosol] → 2 H+ [cytosol] + L-Lactate [extracellular space] + L-Malate [cytosol] + Sodium [extracellular space]
   Genes: CLOINNGCF_020709535_19210

70. Na+/malate symporter
   L-Malate [extracellular space] + Sodium [extracellular space] → L-Malate [periplasm] + Sodium [periplasm]

71. D-mannose transport via PEP:Pyr PTS
   D-Mannose [extracellular space] + Phosphoenolpyruvate [cytosol] → D-Mannose 6-phosphate [cytosol] + Pyruvate [cytosol]
   Genes: (CLOINNGCF_020709535_01185 and CLOINNGCF_020709535_14330) or (CLOINNGCF_020709535_04610 and CLOINNGCF_020709535_04940) or (CLOINNGCF_020709535_04640 and CLOINNGCF_020709535_04945) or (CLOINNGCF_020709535_03355 and CLOINNGCF_020709535_13115 and CLOINNGCF_020709535_20320) or (CLOINNGCF_020709535_03355 and CLOINNGCF_020709535_13115 and CLOINNGCF_020709535_20325) or (CLOINNGCF_020709535_03355 and CLOINNGCF_020709535_13115 and CLOINNGCF_020709535_20330) or (CLOINNGCF_020709535_03355 and CLOINNGCF_020709535_13115 and CLOINNGCF_020709535_20665) or (CLOINNGCF_020709535_06970 and CLOINNGCF_020709535_16835 and CLOINNGCF_020709535_16840) or (CLOINNGCF_020709535_03355 and CLOINNGCF_020709535_04945 and CLOINNGCF_020709535_13115 and CLOINNGCF_020709535_19080) or (CLOINNGCF_020709535_07430 and CLOINNGCF_020709535_08705 and CLOINNGCF_020709535_09035 and CLOINNGCF_020709535_21000) or (CLOINNGCF_020709535_12765 and CLOINNGCF_020709535_17210 and CLOINNGCF_020709535_19125 and CLOINNGCF_020709535_20900) or (CLOINNGCF_020709535_20210 and CLOINNGCF_020709535_20215 and CLOINNGCF_020709535_20220 and CLOINNGCF_020709535_20230)

72. L-Methionine S-oxide transport via ABC system
   ATP [cytosol] + H2O [cytosol] + L-Methionine Sulfoxide [extracellular space] → ADP [cytosol] + H+ [cytosol] + L-Methionine Sulfoxide [cytosol] + Phosphate [cytosol]
   Genes: CLOINNGCF_020709535_07075

73. L-Methionine R-oxide transport via ABC system
   ATP [cytosol] + H2O [cytosol] + L-methionine-R-sulfoxide [extracellular space] → ADP [cytosol] + H+ [cytosol] + L-methionine-R-sulfoxide [cytosol] + Phosphate [cytosol]
   Genes: CLOINNGCF_020709535_07075

74. L methionine S oxide transport via ABC system
   ATP [cytosol] + H2O [cytosol] + L Methionine S oxide [extracellular space] → ADP [cytosol] + H+ [cytosol] + L Methionine S oxide [cytosol] + Phosphate [cytosol]
   Genes: CLOINNGCF_020709535_07065 or CLOINNGCF_020709535_08560

75. L-methionine transport via ABC system
   ATP [cytosol] + H2O [cytosol] + L-Methionine [extracellular space] → ADP [cytosol] + H+ [cytosol] + L-Methionine [cytosol] + Phosphate [cytosol]
   Genes: CLOINNGCF_020709535_03410 or CLOINNGCF_020709535_07065 or CLOINNGCF_020709535_08560 or CLOINNGCF_020709535_14400 or CLOINNGCF_020709535_14405 or (CLOINNGCF_020709535_03410 and CLOINNGCF_020709535_07075) or (CLOINNGCF_020709535_07065 and CLOINNGCF_020709535_07070)

76. Magnesium transport in/out via permease (no H+)
   Magnesium [cytosol] ⇌ Magnesium [extracellular space]
   Genes: CLOINNGCF_020709535_01650 or CLOINNGCF_020709535_06670 or CLOINNGCF_020709535_08330 or CLOINNGCF_020709535_10780 or CLOINNGCF_020709535_11720

77. Mannitol transport via PEP:Pyr PTS
   D-Mannitol [extracellular space] + Phosphoenolpyruvate [cytosol] → D-Mannitol 1-phosphate [cytosol] + Pyruvate [cytosol]
   Genes: CLOINNGCF_020709535_09195 or (CLOINNGCF_020709535_03355 and CLOINNGCF_020709535_13115) or (CLOINNGCF_020709535_03355 and CLOINNGCF_020709535_09195 and CLOINNGCF_020709535_13115) or (CLOINNGCF_020709535_03355 and CLOINNGCF_020709535_09190 and CLOINNGCF_020709535_09840 and CLOINNGCF_020709535_13115)

78. Manganese transport via ABC system, EC 3.6.3.35
   ATP [cytosol] + H2O [cytosol] + Manganese [extracellular space] → ADP [cytosol] + H+ [cytosol] + Manganese [cytosol] + Phosphate [cytosol]
   Genes: CLOINNGCF_020709535_00205 or CLOINNGCF_020709535_03225

79. Methanesulfonate transport via ABC system
   ATP [cytosol] + H2O [cytosol] + Methanesulfonate [extracellular space] → ADP [cytosol] + H+ [cytosol] + Methanesulfonate [cytosol] + Phosphate [cytosol]
   Genes: CLOINNGCF_020709535_20120

80. Sodium proton antiporter (H:NA is 2)
   2 H+ [extracellular space] + Sodium [cytosol] → 2 H+ [cytosol] + Sodium [extracellular space]
   Genes: CLOINNGCF_020709535_08080

81. Phosphate transport via ABC system, EC 3.6.3.27
   ATP [cytosol] + H2O [cytosol] + Phosphate [extracellular space] → ADP [cytosol] + H+ [cytosol] + 2 Phosphate [cytosol]
   Genes: CLOINNGCF_020709535_14730 or CLOINNGCF_020709535_15815 or CLOINNGCF_020709535_15820 or CLOINNGCF_020709535_15825 or CLOINNGCF_020709535_21105 or (CLOINNGCF_020709535_15810 and CLOINNGCF_020709535_15825)

82. Tripeptide Opp3 transport
   ATP [cytosol] + H2O [cytosol] + Proline-histidine-glutamine tripeptide [extracellular space] → ADP [cytosol] + H+ [cytosol] + Phosphate [cytosol] + Proline-histidine-glutamine tripeptide [cytosol]
   Genes: CLOINNGCF_020709535_04535

83. L-proline transport via ABC system
   ATP [cytosol] + H2O [cytosol] + L-Proline [extracellular space] → ADP [cytosol] + H+ [cytosol] + Phosphate [cytosol] + L-Proline [cytosol]
   Genes: CLOINNGCF_020709535_07670 or CLOINNGCF_020709535_08560 or CLOINNGCF_020709535_14400 or CLOINNGCF_020709535_14405 or (CLOINNGCF_020709535_07675 and CLOINNGCF_020709535_10070)

84. Putrescine transport via ABC system, EC 3.6.3.31
   ATP [cytosol] + H2O [cytosol] + Putrescine [extracellular space] → ADP [cytosol] + H+ [cytosol] + Phosphate [cytosol] + Putrescine [cytosol]
   Genes: CLOINNGCF_020709535_05375 or CLOINNGCF_020709535_19275 or (CLOINNGCF_020709535_15665 and CLOINNGCF_020709535_19275) or (CLOINNGCF_020709535_15665 and CLOINNGCF_020709535_19375) or (CLOINNGCF_020709535_15655 and CLOINNGCF_020709535_15660 and CLOINNGCF_020709535_15665)

85. Raffinose transport in via proton symport
   H+ [extracellular space] + Raffinose [extracellular space] → H+ [cytosol] + Raffinose [cytosol]

86. Riboflavin transport in via proton symport
   H+ [extracellular space] + Riboflavin C17H20N4O6 [extracellular space] → H+ [cytosol] + Riboflavin C17H20N4O6 [cytosol]
   Genes: CLOINNGCF_020709535_15595 or (CLOINNGCF_020709535_19310 and CLOINNGCF_020709535_19315 and CLOINNGCF_020709535_19320)

87. Salicin transport via PEP:Pyr PTS
   Phosphoenolpyruvate [cytosol] + Salicin [extracellular space] → Pyruvate [cytosol] + Salicin 6-phosphate [cytosol]
   Genes: CLOINNGCF_020709535_10025 or (CLOINNGCF_020709535_03355 and CLOINNGCF_020709535_13115) or (CLOINNGCF_020709535_03355 and CLOINNGCF_020709535_13115 and CLOINNGCF_020709535_19345)

88. Tripeptide transport
   ATP [cytosol] + H2O [cytosol] + Serine-glutamine-glycine tripeptide [extracellular space] → ADP [cytosol] + H+ [cytosol] + Phosphate [cytosol] + Serine-glutamine-glycine tripeptide [cytosol]
   Genes: CLOINNGCF_020709535_04535

89. Siderophore Mediated Iron Acquisition: Staphyloferrin B transport via ABC
   ATP [cytosol] + H2O [cytosol] + Iron bound extracellular staphyloferrin A [extracellular space] → ADP [cytosol] + Fe2+ [cytosol] + H+ [cytosol] + Phosphate [cytosol] + Staphyloferrin A [cytosol]
   Genes: CLOINNGCF_020709535_16430

90. Siderophore Mediated Iron Acquisition: Staphyloferrin A export
   ATP [cytosol] + H2O [cytosol] + Staphyloferrin A [cytosol] → ADP [cytosol] + H+ [cytosol] + Phosphate [cytosol] + Staphyloferrin A [extracellular space]
   Genes: CLOINNGCF_020709535_16430

91. STFRNAt
   Staphyloferrin A [cytosol] → Staphyloferrin A [extracellular space]
   Genes: CLOINNGCF_020709535_15630

92. Sulfate transport in via proton symport
   H+ [extracellular space] + Sulfate [extracellular space] → H+ [cytosol] + Sulfate [cytosol]
   Genes: CLOINNGCF_020709535_06565

93. Spermidine transport via ABC system, EC 3.6.3.31
   ATP [cytosol] + H2O [cytosol] + Spermidine [extracellular space] → ADP [cytosol] + H+ [cytosol] + Phosphate [cytosol] + Spermidine [cytosol]
   Genes: CLOINNGCF_020709535_05375 or CLOINNGCF_020709535_15655 or CLOINNGCF_020709535_15665 or (CLOINNGCF_020709535_15665 and CLOINNGCF_020709535_19275) or (CLOINNGCF_020709535_15665 and CLOINNGCF_020709535_19375)

94. Sucrose transport via PEP:Pyr PTS
   Phosphoenolpyruvate [cytosol] + Sucrose [extracellular space] → Pyruvate [cytosol] + Sucrose 6-phosphate [cytosol]
   Genes: (CLOINNGCF_020709535_03355 and CLOINNGCF_020709535_13115) or (CLOINNGCF_020709535_03355 and CLOINNGCF_020709535_09085 and CLOINNGCF_020709535_13115)

95. Sulfoacetate transport via ABC system
   ATP [cytosol] + H2O [cytosol] + Sulfoacetate [extracellular space] → ADP [cytosol] + H+ [cytosol] + Phosphate [cytosol] + Sulfoacetate [cytosol]
   Genes: CLOINNGCF_020709535_20120

96. Sulfate transport via ABC system, EC 3.6.3.25
   ATP [cytosol] + H2O [cytosol] + Sulfate [extracellular space] → ADP [cytosol] + H+ [cytosol] + Phosphate [cytosol] + Sulfate [cytosol]
   Genes: CLOINNGCF_020709535_05375 or CLOINNGCF_020709535_07365 or CLOINNGCF_020709535_19275

97. Sulfur diffusion
   Sulfur [extracellular space] ⇌ Sulfur [cytosol]
   Genes: none (spontaneous)

98. Trehalose transport via PEP:Pyr PTS, EC 2.7.1.69
   Phosphoenolpyruvate [cytosol] + Trehalose [extracellular space] → Pyruvate [cytosol] + Alpha,alpha'-Trehalose 6-phosphate [cytosol]
   Genes: CLOINNGCF_020709535_03355 and CLOINNGCF_020709535_13115

99. Uracil transport in via proton symport
   H+ [extracellular space] + Uracil [extracellular space] → H+ [cytosol] + Uracil [cytosol]
   Genes: CLOINNGCF_020709535_06230

100. L-valine transport via ABC system
   ATP [cytosol] + H2O [cytosol] + L-Valine [extracellular space] → ADP [cytosol] + H+ [cytosol] + Phosphate [cytosol] + L-Valine [cytosol]
   Genes: CLOINNGCF_020709535_08560 or CLOINNGCF_020709535_14400 or CLOINNGCF_020709535_14405 or (CLOINNGCF_020709535_04495 and CLOINNGCF_020709535_04500 and CLOINNGCF_020709535_04505 and CLOINNGCF_020709535_04510 and CLOINNGCF_020709535_04515)

101. L valine reversible transport via proton symport
   H+ [extracellular space] + L-Valine [extracellular space] → H+ [cytosol] + L-Valine [cytosol]
   Genes: CLOINNGCF_020709535_02700 or CLOINNGCF_020709535_19610 or (CLOINNGCF_020709535_02695 and CLOINNGCF_020709535_02700)

102. Xanthine transport in via proton symport
   H+ [extracellular space] + Xanthine [extracellular space] → H+ [cytosol] + Xanthine [cytosol]
   Genes: CLOINNGCF_020709535_00225

103. D-xylose transport via ABC system
   ATP [cytosol] + H2O [cytosol] + D-Xylose [extracellular space] → ADP [cytosol] + H+ [cytosol] + Phosphate [cytosol] + D-Xylose [cytosol]
   Genes: (CLOINNGCF_020709535_11600 and CLOINNGCF_020709535_11610) or (CLOINNGCF_020709535_13095 and CLOINNGCF_020709535_13100 and CLOINNGCF_020709535_13105)

104. D-xylose transport in via proton symport
   H+ [extracellular space] + D-Xylose [extracellular space] → H+ [cytosol] + D-Xylose [cytosol]
   Genes: CLOINNGCF_020709535_02600

105. Facilitated diffusion
   Folate [extracellular space] → Folate [cytosol]
   Genes: CLOINNGCF_020709535_19310 and CLOINNGCF_020709535_19315 and CLOINNGCF_020709535_19320

106. Acetoin transport via ABC system
   R Acetoin [extracellular space] + ATP [cytosol] + H2O [cytosol] → R Acetoin [cytosol] + ADP [cytosol] + H+ [cytosol] + Phosphate [cytosol]
   Genes: CLOINNGCF_020709535_01730 or (CLOINNGCF_020709535_01000 and CLOINNGCF_020709535_10875 and CLOINNGCF_020709535_12195)

107. Acetoin efflux  via ABC system
   R Acetoin [cytosol] + ATP [cytosol] + H2O [cytosol] → R Acetoin [extracellular space] + ADP [cytosol] + H+ [cytosol] + Phosphate [cytosol]
   Genes: CLOINNGCF_020709535_01000 and CLOINNGCF_020709535_10875 and CLOINNGCF_020709535_12195

108. Choline transport via ABC system
   ATP [cytosol] + Choline [extracellular space] + H2O [cytosol] → ADP [cytosol] + Choline [cytosol] + H+ [cytosol] + Phosphate [cytosol]
   Genes: CLOINNGCF_020709535_02080 or CLOINNGCF_020709535_07670 or (CLOINNGCF_020709535_07670 and CLOINNGCF_020709535_19750 and CLOINNGCF_020709535_19755)

109. T00114b
   ATP [cytosol] + Choline [cytosol] + H2O [cytosol] → ADP [cytosol] + Choline [extracellular space] + H+ [cytosol] + Phosphate [cytosol]

110. Cobalt (Co+2) transport via diffusion (extracellular to cytoplasm)
   Co2+ [cytosol] ⇌ Co2+ [extracellular space]
   Genes: CLOINNGCF_020709535_01650 or CLOINNGCF_020709535_06670 or CLOINNGCF_020709535_08330

111. Cobalt transport via ABC system
   ATP [cytosol] + Co2+ [extracellular space] + H2O [cytosol] → ADP [cytosol] + Co2+ [cytosol] + H+ [cytosol] + Phosphate [cytosol]
   Genes: CLOINNGCF_020709535_02160 or (CLOINNGCF_020709535_09230 and CLOINNGCF_020709535_13085) or (CLOINNGCF_020709535_19310 and CLOINNGCF_020709535_19315 and CLOINNGCF_020709535_19320)

112. Copper transport via ABC system, EC 3.6.3.4
   ATP [cytosol] + Copper [extracellular space] + H2O [cytosol] → ADP [cytosol] + Copper [cytosol] + H+ [cytosol] + Phosphate [cytosol]
   Genes: CLOINNGCF_020709535_02455 or CLOINNGCF_020709535_20365

113. Copper export via ATPase, EC 3.6.3.4
   ATP [cytosol] + Copper [cytosol] + H2O [cytosol] → ADP [cytosol] + Copper [extracellular space] + H+ [cytosol] + Phosphate [cytosol]
   Genes: CLOINNGCF_020709535_05450 or CLOINNGCF_020709535_20365

114. D-methionine transport via ABC system
   ATP [cytosol] + H2O [cytosol] + D-Methionine [extracellular space] → ADP [cytosol] + H+ [cytosol] + D-Methionine [cytosol] + Phosphate [cytosol]
   Genes: CLOINNGCF_020709535_03410 or CLOINNGCF_020709535_07065 or CLOINNGCF_020709535_08560 or (CLOINNGCF_020709535_03410 and CLOINNGCF_020709535_07075) or (CLOINNGCF_020709535_03425 and CLOINNGCF_020709535_07075) or (CLOINNGCF_020709535_07065 and CLOINNGCF_020709535_07070)

115. Methionine antiporter
   H+ [extracellular space] + D-Methionine [cytosol] → H+ [cytosol] + D-Methionine [extracellular space]
   Genes: CLOINNGCF_020709535_12845

116. Nickel transport via ABC system, EC 3.6.3.24
   ATP [cytosol] + H2O [cytosol] + Nickel [extracellular space] → ADP [cytosol] + H+ [cytosol] + Nickel [cytosol] + Phosphate [cytosol]
   Genes: CLOINNGCF_020709535_01315 or CLOINNGCF_020709535_03425 or CLOINNGCF_020709535_09230 or (CLOINNGCF_020709535_09230 and CLOINNGCF_020709535_13085)

117. Nickel transport in/out via permease(noH+)
   Nickel [cytosol] ⇌ Nickel [extracellular space]
   Genes: CLOINNGCF_020709535_06670

118. D-ribose transport via ABC system, EC 3.6.3.17
   ATP [cytosol] + H2O [cytosol] + D-Ribose [extracellular space] → ADP [cytosol] + H+ [cytosol] + Phosphate [cytosol] + D-Ribose [cytosol]
   Genes: CLOINNGCF_020709535_02710 or CLOINNGCF_020709535_11600 or CLOINNGCF_020709535_12465 or (CLOINNGCF_020709535_10060 and CLOINNGCF_020709535_11600) or (CLOINNGCF_020709535_11600 and CLOINNGCF_020709535_11605) or (CLOINNGCF_020709535_02310 and CLOINNGCF_020709535_02315 and CLOINNGCF_020709535_05035) or (CLOINNGCF_020709535_05020 and CLOINNGCF_020709535_11600 and CLOINNGCF_020709535_11610)

119. D ribose transport out via ABC system
   ATP [cytosol] + H2O [cytosol] + D-Ribose [cytosol] → ADP [cytosol] + H+ [cytosol] + Phosphate [cytosol] + D-Ribose [extracellular space]
   Genes: CLOINNGCF_020709535_10060 and CLOINNGCF_020709535_11600

120. Zinc transport out via antiport
   H+ [extracellular space] + Potassium [extracellular space] + Zinc [cytosol] → H+ [cytosol] + Potassium [cytosol] + Zinc [extracellular space]

121. Zinc transport via ABC system, EC 3.6.3.5
   ATP [cytosol] + H2O [cytosol] + Zinc [extracellular space] → ADP [cytosol] + H+ [cytosol] + Phosphate [cytosol] + Zinc [cytosol]
   Genes: CLOINNGCF_020709535_01315 or CLOINNGCF_020709535_01685 or CLOINNGCF_020709535_07185 or CLOINNGCF_020709535_09230 or CLOINNGCF_020709535_13055 or (CLOINNGCF_020709535_07185 and CLOINNGCF_020709535_12465) or (CLOINNGCF_020709535_09230 and CLOINNGCF_020709535_13085)

Boundary reactions, extracellular space, both ways: 4-Hydroxy-benzyl alcohol; L Arabinitol; Coenzyme A; Chloride.

Subsystem: Transport